Glyoxylate and dicarboxylate metabolism in Escherichia coli O55:H7 (strain CB9615 / EPEC)
Subsystem of Path2Models BMID000000141522, a genome-scale metabolic model of Escherichia coli O55:H7 (strain CB9615 / EPEC). It holds 38 reactions and 75 genes.
The model assigns no subsystems; reactions are grouped by the KEGG pathway of their KEGG reaction, so a group may be only a fragment of its pathway. Arrows are two-way because the pipeline did not curate directions.

reaction | equation | compartment | EC | gene rule | PMID
isocitrate hydro-lyase (cis-aconitate-forming) | H2O + cis-aconitate(3-) <-> isocitrate(3-) | intracellular | 4.2.1.3 | G2583_0122 or G2583_0937 or G2583_1617 | -
isocitrate glyoxylate-lyase (succinate-forming) | isocitrate(3-) <-> succinate(2-) + glyoxylate | intracellular | 4.1.3.1 | G2583_4832 | -
acetyl-CoA:glyoxylate C-acetyltransferase (thioester-hydrolysing, carboxymethyl-forming) | H2O + acetyl-CoA(4-) + glyoxylate <-> H(+) + CoA + (S)-malate | intracellular | 2.3.3.9, 4.1.3.2 | G2583_3694 or G2583_4831 or MetaCyc_GI1N_3696_MONOMER or MetaCyc_GI1N_4832_MONOMER | -
(S)-malate:NAD+ oxidoreductase | H(+) + NADH(2-) + oxaloacetate <-> NAD(+) + (S)-malate | intracellular | 1.1.1.299, 1.1.1.37, 1.1.1.38 | G2583_3956 | -
(S)-Malate:CoA ligase (ADP-forming) | CoA + ATP + (S)-malate <-> (S)-malyl-CoA + ADP + phosphate | intracellular | 6.2.1.9 | MetaCyc_GI1N_881_MONOMER | -
(3S)-3-carboxy-3-hydroxypropanoyl-CoA glyoxylate-lyase (acetyl-CoA-forming) | acetyl-CoA(4-) + glyoxylate <-> (S)-malyl-CoA | intracellular | 4.1.3.24 | - | -
D-Glycerate:NAD+ 2-oxidoreductase | H(+) + NADH(2-) + 3-hydroxypyruvate <-> D-glycerate + NAD(+) | intracellular | 1.1.1.26, 1.1.1.29, 1.1.1.79, 1.1.1.81 | G2583_1291 | -
ATP:(R)-glycerate 3-phosphotransferase | H(+) + 3-phospho-D-glycerate + ADP <-> D-glycerate + ATP | intracellular | 2.7.1.31 | G2583_0634 or G2583_3846 or MetaCyc_GI1N_633_MONOMER | -
D-Glycerate:NADP+ 2-oxidoreductase | H(+) + 3-hydroxypyruvate + NADPH <-> D-glycerate + NADP(+) | intracellular | 1.1.1.79, 1.1.1.81, 1.1.1.92 | G2583_1291 | -
(R)-Glycerate:NAD+ oxidoreductase | H(+) + NADH(2-) + 2-hydroxy-3-oxopropanoate <-> D-glycerate + NAD(+) | intracellular | 1.1.1.-, 1.1.1.60 | G2583_0629 or G2583_3847 or MetaCyc_GI1N_628_MONOMER or MetaCyc_GI1N_3849_MONOMER | -
(R)-Glycerate:NADP+ oxidoreductase | H(+) + 2-hydroxy-3-oxopropanoate + NADPH <-> D-glycerate + NADP(+) | intracellular | 1.1.1.60 | G2583_0629 or G2583_3847 or MetaCyc_GI1N_628_MONOMER or MetaCyc_GI1N_3849_MONOMER | -
glycolate:NADP+ oxidoreductase | H(+) + NADPH + glyoxylate <-> glycolate + NADP(+) | intracellular | 1.1.1.26, 1.1.1.79 | G2583_1291 or G2583_3696 or G2583_3697 or G2583_3698 | -
Glycolate:oxygen 2-oxidoreductase | hydrogen peroxide + glyoxylate <-> glycolate + dioxygen | intracellular | 1.1.3.-, 1.1.3.15 | G2583_3696 or G2583_3697 or G2583_3698 or G2583_1291 | -
glycolaldehyde:NAD+ oxidoreductase | H2O + glycolaldehyde + NAD(+) <-> 2 H(+) + NADH(2-) + glycolate | intracellular | 1.2.1.21 | G2583_1777 or MetaCyc_GI1N_1776_MONOMER | -
2-Phosphoglycolate phosphohydrolase | H2O + 2-phosphonatoglycolate(3-) <-> glycolate + phosphate | intracellular | 3.1.3.18 | G2583_4082 or MetaCyc_GI1N_4084_MONOMER | -
Glycolate:NAD+ oxidoreductase | H(+) + NADH(2-) + glyoxylate <-> glycolate + NAD(+) | intracellular | 1.1.1.26, 1.1.1.29, 1.1.1.79 | G2583_1291 or G2583_3696 or G2583_3697 or G2583_3698 | -
glycolate:acceptor 2-oxidoreductase | AH2 + glyoxylate <-> glycolate + an oxidized electron acceptor | intracellular | 1.1.99.14 | G2583_1291 or G2583_3696 or G2583_3697 or G2583_3698 or MetaCyc_GI1N_3698_MONOMER or MetaCyc_GI1N_3699_MONOMER or MetaCyc_GI1N_3700_MONOMER | -
Formate:NAD+ oxidoreductase | formate + NAD(+) <-> NADH(2-) + CO(2) | intracellular | 1.2.1.2 | G2583_1838 or G2583_1839 or G2583_4696 or G2583_4697 or MetaCyc_GI1N_3370_MONOMER or MetaCyc_GI1N_3371_MONOMER or MetaCyc_GI1N_3372_MONOMER or MetaCyc_GI1N_3374_MONOMER or MetaCyc_GI1N_3375_MONOMER | -
oxalyl-CoA carboxy-lyase (formyl-CoA-forming) | H(+) + oxalyl-CoA(5-) <-> CO(2) + formyl-CoA(4-) | intracellular | 4.1.1.8 | G2583_2906 | -
glyoxylate carboxy-lyase (dimerizing; tartronate-semialdehyde-forming) | H(+) + 2 glyoxylate <-> CO(2) + 2-hydroxy-3-oxopropanoate | intracellular | 4.1.1.47 | G2583_0627 or MetaCyc_GI1N_626_MONOMER | -
hydroxypyruvate aldose-ketose-isomerase | 3-hydroxypyruvate <-> 2-hydroxy-3-oxopropanoate | intracellular | 5.3.1.22 | G2583_0628 | -
glycine synthase | glycine + (6S)-5,6,7,8-tetrahydrofolate + NAD(+) <-> NADH(2-) + CO(2) + NH4(+) + (6R)-5,10-methylenetetrahydrofolate | intracellular | 1.4.4.2, 1.8.1.4, 2.1.2.10 | G2583_3556 or G2583_3557 or MetaCyc_GI1N_3560_MONOMER | -
5,10-Methylenetetrahydrofolate:glycine hydroxymethyltransferase | (6R)-5,10-methylenetetrahydrofolate + H2O + glycine <-> L-serine + (6S)-5,6,7,8-tetrahydrofolate | intracellular | 2.1.2.1 | G2583_3081 or G2583_3557 or MetaCyc_GI1N_3082_MONOMER | -
L-Serine:glyoxylate aminotransferase | L-serine + glyoxylate <-> glycine + 3-hydroxypyruvate | intracellular | 2.6.1.45 | G2583_3081 | -
10-Formyltetrahydrofolate amidohydrolase | H2O + 10-formyltetrahydrofolate(2-) <-> H(+) + formate + (6S)-5,6,7,8-tetrahydrofolate | intracellular | 3.5.1.10 | G2583_1506 or MetaCyc_GI1N_1501_MONOMER | -
1,2-Ethanediol:NAD+ oxidoreductase | H(+) + NADH(2-) + glycolaldehyde <-> ethylene glycol + NAD(+) | intracellular | 1.1.1.77 | G2583_3452 or MetaCyc_GI1N_3455_MONOMER | -
meso-tartrate:NAD+ oxidoreductase | H(+) + NADH(2-) + 2-hydroxy-3-oxosuccinate(2-) <-> (2R,3S)-tartrate + NAD(+) | intracellular | 1.1.1.93, 1.3.1.7 | G2583_2247 or MetaCyc_GI1N_2246_MONOMER | -
R06180 | H(+) + NADH(2-) + 2-hydroxy-3-oxosuccinate(2-) <-> NAD(+) + L-tartrate | intracellular | 1.1.1.93 | G2583_2247 or MetaCyc_GI1N_2246_MONOMER | -
(R,R)-tartrate hydro-lyase (oxaloacetate-forming) | H2O + oxaloacetate <-> L-tartrate | intracellular | 4.2.1.32, 4.2.1.81 | G2583_3785 or G2583_3786 or MetaCyc_GI1N_3787_MONOMER or MetaCyc_GI1N_3788_MONOMER | -
L-Glutamate:ammonia ligase (ADP-forming) | H(+) + L-glutamine zwitterion + ADP + phosphate <-> NH4(+) + ATP + L-glutamate | intracellular | 6.3.1.2 | G2583_4670 or G2583_0598 or G2583_1889 or MetaCyc_GI1N_1641_MONOMER or MetaCyc_GI1N_4671_MONOMER | -
hydrogen-peroxide:hydrogen-peroxide oxidoreductase | 2 H2O + dioxygen <-> 2 hydrogen peroxide | intracellular | 1.11.1.21, 1.11.1.6 | G2583_2178 or MetaCyc_GI1N_2177_MONOMER | -
D-Ribulose 1,5-bisphosphate oxygenase | 2 H(+) + 3-phospho-D-glycerate + 2-phosphonatoglycolate(3-) <-> D-ribulose 1,5-bisphosphate(4-) + dioxygen | intracellular | 4.1.1.-, 4.1.1.39 | G2583_3725 or G2583_4630 | -
4-hydroxy-2-oxoglutarate glyoxylate-lyase (pyruvate-forming) | pyruvate + glyoxylate <-> 4-hydroxy-2-oxoglutarate(2-) | intracellular | 4.1.1.3, 4.1.2.14, 4.1.3.16 | G2583_2302 | -
citrate hydro-lyase (cis-aconitate-forming) | H2O + cis-aconitate(3-) <-> citrate | intracellular | 4.2.1.3, 4.2.1.4 | G2583_0122 or G2583_0937 or G2583_1617 or MetaCyc_GI1N_121_MONOMER or MetaCyc_GI1N_935_MONOMER | -
acetyl-CoA:oxaloacetate C-acetyltransferase (thioester-hydrolysing) | H2O + acetyl-CoA(4-) + oxaloacetate <-> H(+) + CoA + citrate | intracellular | 2.3.3.1, 2.3.3.3, 4.1.3.7 | G2583_0875 or G2583_0779 or G2583_0780 or G2583_0781 or MetaCyc_GI1N_872_MONOMER | -
Acetyl-CoA:acetyl-CoA C-acetyltransferase | CoA + acetoacetyl-CoA(4-) <-> 2 acetyl-CoA(4-) | intracellular | 2.3.1.16, 2.3.1.9 | G2583_3501 | -
(R)-Methylmalonyl-CoA CoA-carbonylmutase | succinyl-CoA(5-) <-> (R)-methylmalonyl-CoA(5-) | intracellular | 5.4.99.2 | G2583_3571 | -
(3R)-3-Hydroxybutanoyl-CoA hydro-lyase | H2O + crotonoyl-CoA(4-) <-> (R)-3-hydroxybutanoyl-CoA(4-) | intracellular | 1.1.1.36, 4.2.1.55 | - | -